# Pyrimidine metabolism - Bacteroides fragilis BOB25
KEGG pathway bfb00240
Organism: Bacteroides fragilis BOB25 (Prokaryotes > Bacteria > Bacteroidota > Bacteroides)
Projected from a reference pathway through KEGG orthologs, so not all of it need apply to this organism.
Class: Metabolism > Nucleotide metabolism

De novo pyrimidine biosynthesis, glutamine (+ PRPP) => UMP (module M00051, complete in this genome):
1) L-Glutamine => Carbamoyl phosphate. 2 ATP + L-Glutamine + HCO3- + H2O <=> 2 ADP + Orthophosphate + L-Glutamate + Carbamoyl phosphate (R00575, EC 6.3.5.5). Catalysed by carbamoyl-phosphate synthase large subunit: VU15_11835, VU15_18160; carbamoyl-phosphate synthase small subunit: VU15_11840.
2) Carbamoyl phosphate => N-Carbamoyl-L-aspartate. Carbamoyl phosphate + L-Aspartate <=> Orthophosphate + N-Carbamoyl-L-aspartate (R01397, EC 2.1.3.2). Catalysed by aspartate carbamoyltransferase catalytic subunit: VU15_09590; aspartate carbamoyltransferase regulatory subunit: VU15_09585.
3) N-Carbamoyl-L-aspartate <=> (S)-Dihydroorotate. (S)-Dihydroorotate + H2O <=> N-Carbamoyl-L-aspartate (R01993, EC 3.5.2.3). Catalysed by dihydroorotase: VU15_13325.
4) (S)-Dihydroorotate <=> Orotate. (S)-Dihydroorotate + Fumarate <=> Orotate + Succinate (R01867, EC 1.3.98.1). Catalysed by dihydroorotate dehydrogenase (fumarate): VU15_12665. Alternatively: (S)-Dihydroorotate + Quinone <=> Orotate + Hydroquinone (R01868, EC 1.3.5.2). Catalysed by dihydroorotate dehydrogenase: VU15_09370. Alternatively: (S)-Dihydroorotate + NAD+ <=> Orotate + H+ + NADH (R01869, EC 1.3.1.14). Catalysed by dihydroorotate dehydrogenase electron transfer subunit: VU15_10580; dihydroorotate dehydrogenase (NAD+) catalytic subunit: VU15_10585.
5) Orotate + 5-Phospho-alpha-D-ribose 1-diphosphate <=> Orotidine 5'-phosphate. Orotidine 5'-phosphate + Diphosphate <=> Orotate + 5-Phospho-alpha-D-ribose 1-diphosphate (R01870, EC 2.4.2.10). Catalysed by orotate phosphoribosyltransferase: VU15_01785.
6) Orotidine 5'-phosphate => UMP. Orotidine 5'-phosphate <=> UMP + CO2 (R00965, EC 4.1.1.23). Catalysed by orotidine-5'-phosphate decarboxylase: VU15_03855.

Pyrimidine ribonucleotide biosynthesis, UMP => UDP/UTP,CDP/CTP (module M00052, complete in this genome):
1) UMP <=> UDP. ATP + UMP <=> ADP + UDP (R00158, EC 2.7.4.22). Catalysed by uridylate kinase: pyrH (VU15_02785).
2) UDP <=> UTP. ATP + UDP <=> ADP + UTP (R00156, EC 2.7.4.6). Catalysed by nucleoside-diphosphate kinase: VU15_17765.
3) UTP => CTP. ATP + UTP + Ammonia <=> ADP + Orthophosphate + CTP (R00571, EC 6.3.4.2). Catalysed by CTP synthase: VU15_11625. Alternatively: ATP + UTP + L-Glutamine + H2O <=> ADP + Orthophosphate + CTP + L-Glutamate (R00573, EC 6.3.4.2). Catalysed by CTP synthase: VU15_11625.
4) CTP <=> CDP. ATP + CDP <=> ADP + CTP (R00570, EC 2.7.4.6). Catalysed by nucleoside-diphosphate kinase: VU15_17765.

Deoxyribonucleotide biosynthesis, ADP/GDP/CDP/UDP => dATP/dGTP/dCTP/dUTP (module M00053, complete in this genome):
1) ADP => dADP. dADP + Thioredoxin disulfide + H2O <=> Thioredoxin + ADP (R02017, EC 1.17.4.1). Catalysed by ribonucleoside-diphosphate reductase alpha chain: VU15_12095, VU15_17185; ribonucleoside-diphosphate reductase beta chain: VU15_12100.
2) dADP => dATP. ATP + dADP <=> ADP + dATP (R01137, EC 2.7.4.6). Catalysed by nucleoside-diphosphate kinase: VU15_17765.
3) New starting compound: GDP => dGDP. dGDP + Thioredoxin disulfide + H2O <=> GDP + Thioredoxin (R02019, EC 1.17.4.1). Catalysed by ribonucleoside-diphosphate reductase alpha chain: VU15_12095, VU15_17185; ribonucleoside-diphosphate reductase beta chain: VU15_12100.
4) dGDP => dGTP. ATP + dGDP <=> ADP + dGTP (R01857, EC 2.7.4.6). Catalysed by nucleoside-diphosphate kinase: VU15_17765.
5) New starting compound: CDP => dCDP. dCDP + Thioredoxin disulfide + H2O <=> Thioredoxin + CDP (R02024, EC 1.17.4.1). Catalysed by ribonucleoside-diphosphate reductase alpha chain: VU15_12095, VU15_17185; ribonucleoside-diphosphate reductase beta chain: VU15_12100.
6) dCDP <=> dCTP. ATP + dCDP <=> ADP + dCTP (R02326, EC 2.7.4.6). Catalysed by nucleoside-diphosphate kinase: VU15_17765.
7) New starting compound: UDP => dUDP. dUDP + Thioredoxin disulfide + H2O <=> Thioredoxin + UDP (R02018, EC 1.17.4.1). Catalysed by ribonucleoside-diphosphate reductase alpha chain: VU15_12095, VU15_17185; ribonucleoside-diphosphate reductase beta chain: VU15_12100.
8) dUDP <=> dUTP. ATP + dUDP <=> ADP + dUTP (R02331, EC 2.7.4.6). Catalysed by nucleoside-diphosphate kinase: VU15_17765.

Pyrimidine deoxyribonucleotide biosynthesis, UDP => dTTP (module M00938, partly present):
1) UDP => dUDP. Reaction R02018 (VU15_12095, VU15_17185, VU15_12100), as in step 7 of module M00053.
2) dUDP <=> dUTP. Reaction R02331 (VU15_17765), as in step 8 of module M00053.
3) dUTP => dUMP. dUTP + H2O <=> dUMP + Diphosphate (R02100, EC 3.6.1.23). Catalysed by dUTP diphosphatase: VU15_00945.
4) dUMP => dTMP. dUMP + 5,10-Methylenetetrahydrofolate <=> Dihydrofolate + dTMP (R02101, EC 2.1.1.45). Catalysed by thymidylate synthase: VU15_16715.
5) dTMP => dTDP. Reaction R02094. No gene is listed for this step.
6) dTDP <=> dTTP. ATP + dTDP <=> ADP + dTTP (R02093, EC 2.7.4.6). Catalysed by nucleoside-diphosphate kinase: VU15_17765.

Further reactions:
  3-Oxopropanoate => 3-Hydroxypropanoate. 3-Hydroxypropanoate + NADP+ <=> 3-Oxopropanoate + NADPH + H+ (R09289, EC 1.1.1.-). Catalysed by 3-hydroxy acid dehydrogenase / malonic semialdehyde reductase: VU15_07020.
  Uracil => UMP. UMP + Diphosphate <=> Uracil + 5-Phospho-alpha-D-ribose 1-diphosphate (R00966, EC 2.4.2.9). Catalysed by uracil phosphoribosyltransferase: VU15_20640.
  UMP => Uridine. UMP + H2O <=> Uridine + Orthophosphate (R00963, EC 3.1.3.5, 3.1.3.-). Catalysed by 5'-nucleotidase: VU15_01995; 5'/3'-nucleotidase: VU15_03220; pyrimidine 5'-nucleotidase: VU15_02605.
  Uridine => UMP. ATP + Uridine <=> ADP + UMP (R00964, EC 2.7.1.48). Catalysed by uridine kinase: VU15_13660, VU15_20155.
  Uridine => UMP. UTP + Uridine <=> UDP + UMP (R00967). Catalysed by uridine kinase: VU15_13660, VU15_20155.
  Uridine => UMP. GTP + Uridine <=> GDP + UMP (R00968, EC 2.7.1.48). Catalysed by uridine kinase: VU15_13660, VU15_20155.
  Uridine => UMP. ITP + Uridine <=> IDP + UMP (R00970). Catalysed by uridine kinase: VU15_13660, VU15_20155.
  Uridine <=> Uracil. Uridine + Orthophosphate <=> Uracil + alpha-D-Ribose 1-phosphate (R01876, EC 2.4.2.3). Catalysed by uridine phosphorylase: VU15_05115.
  Uridine => UMP. dGTP + Uridine <=> dGDP + UMP (R01880). Catalysed by uridine kinase: VU15_13660, VU15_20155.
  Uridine => UMP. dTTP + Uridine <=> dTDP + UMP (R02097). Catalysed by uridine kinase: VU15_13660, VU15_20155.
  Uridine => UMP. dCTP + Uridine <=> dCDP + UMP (R02327). Catalysed by uridine kinase: VU15_13660, VU15_20155.
  Uridine => UMP. dUTP + Uridine <=> dUDP + UMP (R02332). Catalysed by uridine kinase: VU15_13660, VU15_20155.
  dUMP => Deoxyuridine. dUMP + H2O <=> Deoxyuridine + Orthophosphate (R02102, EC 3.1.3.5, 3.1.3.-). Catalysed by 5'-nucleotidase: VU15_01995; 5'/3'-nucleotidase: VU15_03220; pyrimidine 5'-nucleotidase: VU15_02605.
  Deoxyuridine => dUMP. ATP + Deoxyuridine <=> ADP + dUMP (R02099, EC 2.7.1.21). Catalysed by thymidine kinase: VU15_02585.
  Deoxyuridine <=> Uracil. Deoxyuridine + Orthophosphate <=> Uracil + 2-Deoxy-D-ribose 1-phosphate (R02484, EC 2.4.2.3). Catalysed by uridine phosphorylase: VU15_05115.
  dTMP => Thymidine. dTMP + H2O <=> Thymidine + Orthophosphate (R01569, EC 3.1.3.5, 3.1.3.-). Catalysed by 5'-nucleotidase: VU15_01995; 5'/3'-nucleotidase: VU15_03220; pyrimidine 5'-nucleotidase: VU15_02605.
  Thymidine => dTMP. ATP + Thymidine <=> ADP + dTMP (R01567, EC 2.7.1.21). Catalysed by thymidine kinase: VU15_02585.
  dTTP => dTMP. dTTP + H2O <=> dTMP + Diphosphate (R11323, EC 3.6.1.-). Catalysed by nucleoside triphosphate pyrophosphatase: VU15_14640.
  UTP => UMP. UTP + H2O <=> UMP + Diphosphate (R00662, EC 3.6.1.-). Catalysed by nucleoside triphosphate pyrophosphatase: VU15_14640.
  UTP => dUTP. UTP + Formate <=> dUTP + CO2 + H2O (R11635, EC 1.1.98.6). Catalysed by ribonucleoside-triphosphate reductase (formate): VU15_16525.
  CTP => CMP. CTP + H2O <=> CMP + Diphosphate (R00515, EC 3.6.1.-). Catalysed by nucleoside triphosphate pyrophosphatase: VU15_14640.
  Cytidine => CMP. ATP + Cytidine <=> ADP + CMP (R00513, EC 2.7.1.48). Catalysed by uridine kinase: VU15_13660, VU15_20155.
  CMP => Cytidine. CMP + H2O <=> Cytidine + Orthophosphate (R00511, EC 3.1.3.5, 3.1.3.-). Catalysed by 5'-nucleotidase: VU15_01995; 5'/3'-nucleotidase: VU15_03220; pyrimidine 5'-nucleotidase: VU15_02605.
  Cytidine => CMP. UTP + Cytidine <=> UDP + CMP (R00516). Catalysed by uridine kinase: VU15_13660, VU15_20155.
  CMP <=> CDP. ATP + CMP <=> ADP + CDP (R00512, EC 2.7.4.25). Catalysed by CMP/dCMP kinase: VU15_16780.
  dCMP => dUMP. dCMP + H2O <=> dUMP + Ammonia (R01663, EC 3.5.4.12). Catalysed by dCMP deaminase: VU15_04110.
  dCMP => Deoxycytidine. dCMP + H2O <=> Deoxycytidine + Orthophosphate (R01664, EC 3.1.3.5, 3.1.3.-). Catalysed by 5'-nucleotidase: VU15_01995; 5'/3'-nucleotidase: VU15_03220; pyrimidine 5'-nucleotidase: VU15_02605.
  dCMP <=> dCDP. ATP + dCMP <=> ADP + dCDP (R01665, EC 2.7.4.25). Catalysed by CMP/dCMP kinase: VU15_16780.
  2'-Deoxy-5-hydroxymethylcytidine-5'-diphosphate => 2'-Deoxy-5-hydroxymethylcytidine-5'-triphosphate. 2'-Deoxy-5-hydroxymethylcytidine-5'-diphosphate + ATP <=> 2'-Deoxy-5-hydroxymethylcytidine-5'-triphosphate + ADP (R00139, EC 2.7.4.6). Catalysed by nucleoside-diphosphate kinase: VU15_17765.
  Deoxycytidine => Deoxyuridine. Deoxycytidine + H2O <=> Deoxyuridine + Ammonia (R02485, EC 3.5.4.5). Catalysed by cytidine deaminase: VU15_06260.
  Cytidine => CMP. GTP + Cytidine <=> GDP + CMP (R00517, EC 2.7.1.48). Catalysed by uridine kinase: VU15_13660, VU15_20155.
  Cytidine => CMP. dATP + Cytidine <=> dADP + CMP (R01548). Catalysed by uridine kinase: VU15_13660, VU15_20155.
  Cytidine => Uridine. Cytidine + H2O <=> Uridine + Ammonia (R01878, EC 3.5.4.5). Catalysed by cytidine deaminase: VU15_06260.
  Cytidine => CMP. dGTP + Cytidine <=> dGDP + CMP (R02091). Catalysed by uridine kinase: VU15_13660, VU15_20155.
  Cytidine => CMP. dCTP + Cytidine <=> dCDP + CMP (R02371). Catalysed by uridine kinase: VU15_13660, VU15_20155.
  Cytidine => CMP. dUTP + Cytidine <=> dUDP + CMP (R02372). Catalysed by uridine kinase: VU15_13660, VU15_20155.
  CTP => dCTP. CTP + Formate <=> dCTP + CO2 + H2O (R11636, EC 1.1.98.6). Catalysed by ribonucleoside-triphosphate reductase (formate): VU15_16525.
  2',3'-Cyclic UMP => 3'-UMP. 2',3'-Cyclic UMP + H2O <=> 3'-UMP (R03538, EC 3.1.4.16). Catalysed by 2',3'-cyclic-nucleotide 2'-phosphodiesterase / 3'-nucleotidase: VU15_07685.
  3'-UMP => Uridine. 3'-UMP + H2O <=> Uridine + Orthophosphate (R01877, EC 3.1.3.6). Catalysed by 2',3'-cyclic-nucleotide 2'-phosphodiesterase / 3'-nucleotidase: VU15_07685; 5'/3'-nucleotidase: VU15_03220.
  2',3'-Cyclic CMP => 3'-CMP. 2',3'-Cyclic CMP + H2O <=> 3'-CMP (R03929, EC 3.1.4.16). Catalysed by 2',3'-cyclic-nucleotide 2'-phosphodiesterase / 3'-nucleotidase: VU15_07685.
  3'-CMP => Cytidine. 3'-CMP + H2O <=> Cytidine + Orthophosphate (R02370, EC 3.1.3.6). Catalysed by 2',3'-cyclic-nucleotide 2'-phosphodiesterase / 3'-nucleotidase: VU15_07685; 5'/3'-nucleotidase: VU15_03220.

Compounds on the reference map, across all species:
UDP; DNA; RNA; CMP; CTP; L-Glutamine; UTP; Urea; beta-Alanine; UMP; Uracil; CDP; 5-Phospho-alpha-D-ribose 1-diphosphate; Carbamoyl phosphate; Thymine; Thymidine; 3-Oxopropanoate; dCMP; Orotate; Uridine; (S)-Dihydroorotate; dTDP; dTMP; dUMP; Cytosine; Malonate; 5,6-Dihydrouracil; N-Carbamoyl-L-aspartate; dCTP; dTTP; dUTP; Cytidine; Deoxyuridine; 2-Deoxy-D-ribose 1-phosphate; dCDP; Barbiturate; Deoxycytidine; 3',5'-Cyclic CMP; 3-Hydroxypropanoate; Orotidine 5'-phosphate; Pseudouridine 5'-phosphate; (R)-3-Amino-2-methylpropanoate; dUDP; 3'-UMP; Carbamate; Pseudouridine; Methylmalonate; 2',3'-Cyclic CMP; 2',3'-Cyclic UMP; 5-Methylcytosine; 3-Ureidopropionate; 5-Hydroxymethyldeoxycytidylate; 5-Methylbarbiturate; 3'-CMP; P1,P4-Bis(5'-uridyl) tetraphosphate; 2'-Deoxy-5-hydroxymethylcytidine-5'-diphosphate; 2'-Deoxy-5-hydroxymethylcytidine-5'-triphosphate; 3-Oxo-3-ureidopropanoate; (Z)-3-Ureidoacrylate peracid; (Z)-3-Peroxyaminoacrylate; Aminoacrylate; Ureidoacrylate; 3-Oxo-3-ureidoisobutyrate; (R)-5,6-Dihydrothymine; (R)-3-Ureidoisobutyrate; 3',5'-Cyclic UMP

Modules complete in this genome:
  De novo pyrimidine biosynthesis, glutamine (+ PRPP) => UMP (M00051)
  Pyrimidine ribonucleotide biosynthesis, UMP => UDP/UTP,CDP/CTP (M00052)
  Deoxyribonucleotide biosynthesis, ADP/GDP/CDP/UDP => dATP/dGTP/dCTP/dUTP (M00053)

Related pathways:
  Pentose phosphate pathway; Arginine biosynthesis; Alanine, aspartate and glutamate metabolism; Valine, leucine and isoleucine degradation; beta-Alanine metabolism
